bin_055 (David-Lee86/min-com-choc): 3-phosphoinositide degradation
Organism: an organism or community that the file does not name
9 reactions and 5 genes.

reaction | equation | compartment | EC | gene rule | PMID
RXN-10036: phosphatidylinositol-3,4,5-trisphosphate 5-phosphatase | 1-phosphatidyl-1D-myo-inositol 3,4,5-trisphosphate + H2O -> a 1-phosphatidyl-1D-myo-inositol 3,4-bisphosphate + phosphate | cytosol | - | (bin_055_contig39_1654_1854_-) or (bin_055_contig39_1395_1637_-) or (bin_055_contig39_607_999_-) or (bin_055_contig39_2_163_-) | -
RXN-10947 | a 1-phosphatidyl-1D-myo-inositol 3,4-bisphosphate + H2O -> a 1-phosphatidyl-1D-myo-inositol 4-phosphate + phosphate | cytosol | - | - | -
RXN-10961: phosphatidylinositol-4-phosphate 4-phosphatase | a 1-phosphatidyl-1D-myo-inositol 4-phosphate + H2O -> a 1-phosphatidyl-1D-myo-inositol + phosphate | cytosol | - | - | -
3.1.3.66-RXN: 1-phosphatidyl-1D-myo-inositol-3,4-bisphosphate 4-phosphohydrolase | a 1-phosphatidyl-1D-myo-inositol 3,4-bisphosphate + H2O -> a 1-phosphatidyl-1D-myo-inositol 3-phosphate + phosphate | cytosol | - | - | -
PHOSPHATIDYLINOSITOL-3-PHOSPHATASE-RXN: phosphatidylinositol-3-phosphatase | a 1-phosphatidyl-1D-myo-inositol 3-phosphate + H2O -> a 1-phosphatidyl-1D-myo-inositol + phosphate | cytosol | - | (bin_055_contig29_40379_42250_+) or (bin_055_contig39_1395_1637_-) or (bin_055_contig39_1654_1854_-) or (bin_055_contig39_607_999_-) or (bin_055_contig39_2_163_-) | -
3.1.3.67-RXN: 1-phosphatidyl-1D-myo-inositol-3,4,5-trisphosphate 3-phosphohydrolase | 1-phosphatidyl-1D-myo-inositol 3,4,5-trisphosphate + H2O -> a 1-phosphatidyl-1D-myo-inositol 4,5-bisphosphate + phosphate | cytosol | - | - | -
RXN-9779: 1-phosphatidyl-1D-myo-inositol-4,5-bisphosphate 4-phosphohydrolase | a 1-phosphatidyl-1D-myo-inositol 4,5-bisphosphate + H2O -> a 1-phosphatidyl-1D-myo-inositol 5-phosphate + phosphate | cytosol | - | - | -
RXN-10962 | a 1-phosphatidyl-1D-myo-inositol 5-phosphate + H2O -> a 1-phosphatidyl-1D-myo-inositol + phosphate | cytosol | - | - | -
PHOSPHATIDYLINOSITOL-BISPHOSPHATASE-RXN: IP3 phosphatase | a 1-phosphatidyl-1D-myo-inositol 4,5-bisphosphate + H2O -> a 1-phosphatidyl-1D-myo-inositol 4-phosphate + phosphate | cytosol | - | (bin_055_contig39_1654_1854_-) or (bin_055_contig39_1395_1637_-) or (bin_055_contig39_607_999_-) or (bin_055_contig39_2_163_-) | -

Genes: bin_055_contig39_1654_1854_-, bin_055_contig39_1395_1637_-, bin_055_contig39_607_999_-, bin_055_contig39_2_163_-, bin_055_contig29_40379_42250_+